Ether lipid metabolism in Pseudomonas syringae
Subsystem of Pseudomonas_syringae_pv__syringae_B728a_SEED_model (roschlec/phdproject), a genome-scale metabolic model of Pseudomonas syringae. It holds 3 reactions and 2 genes.
The model file names no subsystems; reactions are grouped by the subsystem or pathway that their identifiers have in BiGG, VMH, KEGG or MetaCyc, so a group may be only a fragment of its pathway.

1. rxn07261 (rxn07261_c0), EC 2.7.8.1
   CMP + 2 H+ + Plasmenylethanolamine <-> CDPethanolamine + 1-Alkenyl-2-acylglycerol  (cytosol_0)
   Genes: fig|205918.64.peg.4184

2. CDPethanolamine 1 alkyl 2 acylglycerol ethanolaminephosphotransferase (rxn07100_c0), EC 2.7.8.1
   CDPethanolamine + 1-Alkyl-2-acylglycerol <-> CMP + 2 H+ + 1-Alkyl-2-acylglycerophosphoethanolamine  (cytosol_0)
   Genes: fig|205918.64.peg.4184

3. Acetyl-CoA:1-alkyl-sn-glycero-3-phosphate 2-O-acetyltransferase (rxn06386_c0), EC 2.3.1.105
   Acetyl-CoA + 1-Alkyl-sn-glycero-3-phosphate <-> CoA + 2-Acetyl-1-alkyl-sn-glycero-3-phosphate  (cytosol_0)
   Genes: fig|205918.64.peg.3628

Genes: fig|205918.64.peg.4184, fig|205918.64.peg.3628